Cardiolipin Biosynthesis CL(a-15:0/18:0/21:0/a-25:0) (SMP0320144)

Organism: Mus musculus
Category: Metabolite Pathway / Metabolic

Description
Cardiolipin (CL) is an important component of the inner mitochondrial membrane where it constitutes about 20% of the total lipid composition. It is essential for the optimal function of numerous enzymes that are involved in mitochondrial energy metabolism (Wikipedia). Cardiolipin biosynthesis occurs mainly in the mitochondria, but there also exists an alternative synthesis route for CDP-diacylglycerol that takes place in the endoplasmic reticulum. This second route may supplement this pathway. All membrane-localized enzymes are coloured dark green in the image. First, dihydroxyacetone phosphate (or glycerone phosphate) from glycolysis is used by the cytosolic enzyme glycerol-3-phosphate dehydrogenase [NAD(+)] to synthesize sn-glycerol 3-phosphate. Second, the mitochondrial outer membrane enzyme glycerol-3-phosphate acyltransferase esterifies an acyl-group to the sn-1 position of sn-glycerol 3-phosphate to form 1-acyl-sn-glycerol 3-phosphate (lysophosphatidic acid or LPA). Third, the enzyme 1-acyl-sn-glycerol-3-phosphate acyltransferase converts LPA into phosphatidic acid (PA or 1,2-diacyl-sn-glycerol 3-phosphate) by esterifying an acyl-group to the sn-2 position of the glycerol backbone. PA is then transferred to the inner mitochondrial membrane to continue cardiolipin synthesis. Fourth, magnesium-dependent phosphatidate cytidylyltransferase catalyzes the conversion of PA into CDP-diacylglycerol. Fifth, CDP-diacylglycerol--glycerol-3-phosphate 3-phosphatidyltransferase synthesizes phosphatidylglycerophosphate (PGP). Sixth, phosphatidylglycerophosphatase and protein-tyrosine phosphatase dephosphorylates PGP to form phosphatidylglycerol (PG). Last, cardiolipin synthase catalyzes the synthesis of cardiolipin by transferring a phosphatidyl group from a second CDP-diacylglycerol to PG. It requires a divalent metal cation cofactor.

References
PMID 3027100, PMID 3755721, PMID 3015943, PMID 1721057, PMID 16682971, PMID 16141072